Purine metabolism in Shewanella loihica PV-4
Subsystem of KBase model GCF_000016065.1, a genome-scale metabolic model of Shewanella loihica PV-4. It holds 62 reactions and 42 genes.
The model file names no subsystems; reactions are grouped by the subsystem or pathway that their identifiers have in BiGG, VMH, KEGG or MetaCyc, so a group may be only a fragment of its pathway.

1. ATP:AMP phosphotransferase, EC 2.7.4.3
   ATP + AMP + H+ <=> 2 ADP  (cytosol)
   Genes: SHEW_RS11555

2. 1-(5-Phospho-D-ribosyl)-5-amino-4-imidazolecarboxylate carboxy-lyase, EC 4.1.1.21
   H+ + 5'-Phosphoribosyl-4-carboxy-5-aminoimidazole => CO2 + AIR  (cytosol)
   Genes: (SHEW_RS06435 and SHEW_RS06430 and SHEW_RS06340) or SHEW_RS06435 or (SHEW_RS06430 and SHEW_RS06340)

3. 2-(Formamido)-N1-(5-phosphoribosyl)acetamidine cyclo-ligase (ADP-forming), EC 6.3.3.1
   ATP + 5'-Phosphoribosylformylglycinamidine <=> ADP + Phosphate + H+ + AIR  (cytosol)
   Genes: SHEW_RS07830

4. 2'-Deoxyguanosine 5'-monophosphate phosphohydrolase, EC 3.1.3.5
   H2O + dGMP => Phosphate + Deoxyguanosine  (cytosol)
   Genes: SHEW_RS06605 and SHEW_RS11085

5. Deoxyguanosine:orthophosphate ribosyltransferase, EC 2.4.2.1, 2.4.2.4
   Phosphate + Deoxyguanosine <=> Guanine + deoxyribose-1-phosphate  (cytosol)
   Genes: SHEW_RS14515

6. guanosine:phosphate alpha-D-ribosyltransferase, EC 2.4.2.1, 2.4.2.15
   Phosphate + Guanosine <=> Guanine + Ribose 1-phosphate  (cytosol)
   Genes: SHEW_RS14515

7. GMP:diphosphate 5-phospho-alpha-D-ribosyltransferase, EC 2.4.2.22, 2.4.2.7, 2.4.2.8
   PRPP + Guanine => PPi + H+ + GMP  (cytosol)
   Genes: SHEW_RS04295 and SHEW_RS16255

8. Guanosine 5'-monophosphate phosphohydrolase, EC 3.1.3.5
   H2O + GMP => Phosphate + Guanosine  (cytosol)
   Genes: SHEW_RS06605 and SHEW_RS11085

9. ATP:guanosine 5'-phosphotransferase, EC 2.7.1.73
   ATP + Guanosine <=> ADP + H+ + GMP  (cytosol)
   Genes: SHEW_RS11545

10. ATP:GMP phosphotransferase, EC 2.7.4.8
   ATP + H+ + GMP <=> ADP + GDP  (cytosol)
   Genes: SHEW_RS18125

11. Guanosine ribohydrolase, EC 3.2.2.1, 3.2.2.8
   H2O + Guanosine <=> D-Ribose + Guanine  (cytosol)
   Genes: SHEW_RS03575 and SHEW_RS19990

12. Adenosine ribohydrolase, EC 3.2.2.1, 3.2.2.7, 3.2.2.8
   H2O + Adenosine <=> D-Ribose + Adenine  (cytosol)
   Genes: SHEW_RS03575 and SHEW_RS19990

13. Xanthosine ribohydrolase, EC 3.2.2.1, 3.2.2.8
   H2O + Xanthosine <=> D-Ribose + XAN  (cytosol)
   Genes: SHEW_RS03575 and SHEW_RS19990

14. Inosine ribohydrolase, EC 3.2.2.1, 3.2.2.2, 3.2.2.8
   H2O + Inosine <=> D-Ribose + HYXN  (cytosol)
   Genes: SHEW_RS03575 and SHEW_RS19990

15. IMP:diphosphate phospho-D-ribosyltransferase, EC 2.4.2.8
   PRPP + HYXN => PPi + H+ + IMP  (cytosol)
   Genes: SHEW_RS04295 and SHEW_RS16255

16. IMP:L-aspartate ligase (GDP-forming), EC 6.3.4.4
   GTP + L-Aspartate + IMP => Phosphate + GDP + 2 H+ + Adenylosuccinate  (cytosol)
   Genes: SHEW_RS17030

17. N6-(1,2-dicarboxyethyl)AMP AMP-lyase (fumarate-forming), EC 4.3.2.2
   Adenylosuccinate <=> AMP + Fumarate  (cytosol)
   Genes: SHEW_RS08095

18. 1-(5'-Phosphoribosyl)-5-amino-4-(N-succinocarboxamide)-imidazole AMP-lyase, EC 4.3.2.2
   SAICAR <=> H+ + Fumarate + AICAR  (cytosol)
   Genes: SHEW_RS08095

19. 10-Formyltetrahydrofolate:5'-phosphoribosyl-5-amino-4-imidazolecarboxamide formyltransferase, EC 2.1.2.3
   10-Formyltetrahydrofolate + AICAR <=> Tetrahydrofolate + FAICAR  (cytosol)
   Genes: SHEW_RS17645

20. 10-Formyltetrahydrofolate:5'-phosphoribosylglycinamide formyltransferase, EC 2.1.2.2
   10-Formyltetrahydrofolate + GAR <=> H+ + Tetrahydrofolate + N-Formyl-GAR  (cytosol)
   Genes: SHEW_RS07825

21. 5'-Phosphoribosylformylglycinamide:L-glutamine amido-ligase (ADP-forming), EC 6.3.5.3
   H2O + ATP + L-Glutamine + N-Formyl-GAR => ADP + Phosphate + L-Glutamate + H+ + 5'-Phosphoribosylformylglycinamidine  (cytosol)
   Genes: SHEW_RS06690

22. IMP 1,2-hydrolase (decyclizing), EC 2.1.2.3, 3.5.4.10
   H2O + IMP <=> FAICAR  (cytosol)
   Genes: SHEW_RS17645

23. Inosine 5'-monophosphate phosphohydrolase, EC 3.1.3.5, 3.1.3.99
   H2O + IMP => Phosphate + Inosine  (cytosol)
   Genes: SHEW_RS06605 and SHEW_RS11085

24. inosine:phosphate alpha-D-ribosyltransferase, EC 2.4.2.1, 2.4.2.15
   Phosphate + Inosine <=> HYXN + Ribose 1-phosphate  (cytosol)
   Genes: SHEW_RS14515

25. Deoxyinosine:orthophosphate ribosyltransferase, EC 2.4.2.1, 2.4.2.4
   Phosphate + Deoxyinosine <=> HYXN + deoxyribose-1-phosphate  (cytosol)
   Genes: SHEW_RS14515

26. Deoxyadenosine:orthophosphate ribosyltransferase, EC 2.4.2.1
   Phosphate + Deoxyadenosine <=> Adenine + deoxyribose-1-phosphate  (cytosol)
   Genes: SHEW_RS14515

27. AMP:diphosphate phospho-D-ribosyltransferase, EC 2.4.2.7, 2.4.2.8
   PRPP + Adenine => PPi + AMP + H+  (cytosol)
   Genes: SHEW_RS11585

28. Adenosine:phosphate alpha-D-ribosyltransferase, EC 2.4.2.1
   Phosphate + Adenosine <=> Adenine + Ribose 1-phosphate  (cytosol)
   Genes: SHEW_RS14515

29. Xanthosine:orthophosphate ribosyltransferase, EC 2.4.2.-, 2.4.2.1
   Phosphate + Xanthosine <=> XAN + Ribose 1-phosphate  (cytosol)
   Genes: SHEW_RS14515

30. XMP:pyrophosphate phosphoribosyltransferase, EC 2.4.2.22, 2.4.2.8
   PRPP + XAN => PPi + H+ + XMP  (cytosol)
   Genes: SHEW_RS04295 and SHEW_RS16255

31. Xanthosine 5'-phosphate phosphohydrolase, EC 3.1.3.5
   H2O + XMP => Phosphate + Xanthosine  (cytosol)
   Genes: SHEW_RS06605 and SHEW_RS11085

32. IMP:NAD+ oxidoreductase, EC 1.1.1.205
   H2O + NAD + IMP <=> NADH + H+ + XMP  (cytosol)
   Genes: SHEW_RS06665

33. Xanthosine-5'-phosphate:L-glutamine amido-ligase (AMP-forming), EC 6.3.5.2
   H2O + ATP + L-Glutamine + XMP => PPi + AMP + L-Glutamate + 3 H+ + GMP  (cytosol)

34. ATP:inosine 5'-phosphotransferase, EC 2.7.1.73
   ATP + Inosine <=> ADP + H+ + IMP  (cytosol)
   Genes: SHEW_RS11545

35. 2'-Deoxyguanosine 5'-triphosphate:oxydized-thioredoxin 2'-oxidoreductase, EC 1.17.4.2
   GTP + trdrd => H2O + dGTP + trdox  (cytosol)
   Genes: SHEW_RS12670

36. ATP:dGDP phosphotransferase, EC 2.7.4.6
   ATP + dGDP <=> ADP + dGTP  (cytosol)
   Genes: SHEW_RS11955

37. rxn04457
   5-Hydroxy-2-oxo-4-ureido-2,5-dihydro-1H-imidazole-5-carboxylate => CO2 + (R)-Allantoin  (cytosol)

38. 5-phosphoribosylamine:diphosphate phospho-alpha-D-ribosyltransferase (glutamate-amidating), EC 2.4.2.14
   H2O + L-Glutamine + PRPP => PPi + L-Glutamate + H+ + 5-Phosphoribosylamine  (cytosol)
   Genes: SHEW_RS11915

39. 5-Phospho-D-ribosylamine:glycine ligase (ADP-forming), EC 6.3.4.13
   ATP + Glycine + 5-Phosphoribosylamine => ADP + Phosphate + H+ + GAR  (cytosol)
   Genes: SHEW_RS17650

40. ATP:GDP phosphotransferase, EC 2.7.4.6
   ATP + GDP <=> ADP + GTP  (cytosol)
   Genes: SHEW_RS11955

41. Adenosine 5'-monophosphate phosphohydrolase, EC 3.1.3.5
   H2O + AMP => Phosphate + Adenosine  (cytosol)
   Genes: SHEW_RS06605 and SHEW_RS11085

42. Adenosine aminohydrolase, EC 3.5.4.4
   H2O + H+ + Adenosine => NH3 + Inosine  (cytosol)
   Genes: SHEW_RS19270

43. P1,P4-bis(5'-adenosyl)-tetraphosphate nucleotidebisphosphohydrolase, EC 3.6.1.41
   H2O + AppppA => 2 ADP  (cytosol)
   Genes: SHEW_RS04510

44. ATP:(d)GMP phosphotransferase, EC 2.7.4.12, 2.7.4.8
   ATP + H+ + dGMP <=> ADP + dGDP  (cytosol)
   Genes: SHEW_RS18125

45. 1-(5-Phosphoribosyl)-5-amino-4-carboxyimidazole:L-aspartate ligase (ADP-forming), EC 6.3.2.6
   ATP + L-Aspartate + 5'-Phosphoribosyl-4-carboxy-5-aminoimidazole => ADP + Phosphate + H+ + SAICAR  (cytosol)
   Genes: SHEW_RS11460

46. ATP:IDP phosphotransferase, EC 2.7.4.6
   ATP + IDP <=> ADP + ITP  (cytosol)
   Genes: SHEW_RS11955

47. ADPribose ribophosphohydrolase, EC 3.6.1.-, 3.6.1.13, 3.6.1.21
   H2O + ADPribose => AMP + 2 H+ + ribose-5-phosphate  (cytosol)
   Genes: SHEW_RS02790

48. 2'-Deoxyadenosine 5'-diphosphate:oxidized-thioredoxin 2'-oxidoreductase, EC 1.17.4.1
   ADP + trdrd => H2O + dADP + trdox  (cytosol)
   Genes: SHEW_RS10070 or SHEW_RS10075

49. ATP:dAMP phosphotransferase, EC 2.7.4.11, 2.7.4.3
   ATP + H+ + dAMP <=> ADP + dADP  (cytosol)
   Genes: SHEW_RS11555

50. ATP:dADP phosphotransferase, EC 2.7.4.6
   ATP + dADP <=> ADP + dATP  (cytosol)
   Genes: SHEW_RS11955

51. ATP:sulfate adenylyltransferase, EC 2.7.7.4
   ATP + Sulfate <=> PPi + APS  (cytosol)
   Genes: SHEW_RS07290 or SHEW_RS07295

52. ATP:adenylylsulfate 3'-phosphotransferase, EC 2.7.1.25
   ATP + APS <=> ADP + 3-phosphoadenylylsulfate + H+  (cytosol)
   Genes: SHEW_RS07305

53. ATP:GTP 3'-diphosphotransferase, EC 2.7.6.5
   ATP + GTP <=> AMP + 2 H+ + Guanosine 5'-triphosphate,3'-diphosphate  (cytosol)
   Genes: SHEW_RS06175 or SHEW_RS18135

54. Guanosine 3'-diphosphate 5'-triphosphate 5'-phosphohydrolase, EC 3.6.1.11, 3.6.1.40
   H2O + Guanosine 5'-triphosphate,3'-diphosphate => Phosphate + H+ + Guanosine 3',5'-bis(diphosphate)  (cytosol)
   Genes: SHEW_RS01765

55. guanosine-3',5'-bis(diphosphate) 3'-diphosphohydrolase, EC 3.1.7.2
   H2O + Guanosine 3',5'-bis(diphosphate) => PPi + GDP  (cytosol)
   Genes: SHEW_RS18135 and SHEW_RS06175

56. ATP diphosphate-lyase (cyclizing; 3',5'-cyclic-AMP-forming), EC 4.6.1.1
   ATP => PPi + H+ + cAMP  (cytosol)
   Genes: (SHEW_RS05345 and SHEW_RS03185 and SHEW_RS07850 and SHEW_RS01665) or (SHEW_RS05345 and SHEW_RS03185 and SHEW_RS01665 and SHEW_RS07850)

57. 2',3'-Cyclic AMP 3'-nucleotidohydrolase, EC 3.1.4.16
   H2O + 2',3'-Cyclic AMP => H+ + 3'-AMP  (cytosol)
   Genes: SHEW_RS11215

58. 2',3'-Cyclic GMP 3'-nucleotidohydrolase, EC 3.1.4.16
   H2O + 2',3'-Cyclic GMP => H+ + Gp  (cytosol)
   Genes: SHEW_RS11215

59. 2'-Deoxyadenosine 5'-monophosphate phosphohydrolase, EC 3.1.3.5
   H2O + dAMP => Phosphate + Deoxyadenosine  (cytosol)
   Genes: SHEW_RS06605 and SHEW_RS11085

60. Deoxyadenosine aminohydrolase, EC 3.5.4.4
   H2O + H+ + Deoxyadenosine => NH3 + Deoxyinosine  (cytosol)
   Genes: SHEW_RS19270

61. 2'-Deoxyguanosine 5'-diphosphate:oxidized-thioredoxin 2'-oxidoreductase, EC 1.17.4.1
   GDP + trdrd => H2O + dGDP + trdox  (cytosol)
   Genes: SHEW_RS10070 or SHEW_RS10075

62. 2'-Deoxyadenosine 5'-triphosphate:oxydized-thioredoxin 2'-oxidoreductase, EC 1.17.4.2
   ATP + trdrd => H2O + dATP + trdox  (cytosol)
   Genes: SHEW_RS12670

Genes: SHEW_RS04295, SHEW_RS16255, SHEW_RS14515, SHEW_RS08095, SHEW_RS07305, SHEW_RS18135, SHEW_RS06175, SHEW_RS11555, SHEW_RS06605, SHEW_RS11085, SHEW_RS06435, SHEW_RS06430, SHEW_RS06340, SHEW_RS12670, SHEW_RS01765, SHEW_RS03575, SHEW_RS19990, SHEW_RS11585, SHEW_RS11915, SHEW_RS11955, SHEW_RS17030, SHEW_RS04510, SHEW_RS18125, SHEW_RS11460, SHEW_RS17645, SHEW_RS02790, SHEW_RS17650, SHEW_RS10070, SHEW_RS10075, SHEW_RS07290, SHEW_RS07295, SHEW_RS11545, SHEW_RS05345, SHEW_RS03185, SHEW_RS07850, SHEW_RS01665, SHEW_RS07830, SHEW_RS11215, SHEW_RS06665, SHEW_RS06690, SHEW_RS07825, SHEW_RS19270